One subsystem of 1357994.3 (emmamglass/PATHGENN), a genome-scale metabolic model of Campylobacter jejuni subsp. jejuni 00-2425: 40 reactions and 11 genes.
The model file names no subsystems; reactions are grouped by the subsystem or pathway that their identifiers have in BiGG, VMH, KEGG or MetaCyc, so a group may be only a fragment of its pathway.
Gene identifiers with a prefix, such as ccc:G157_02160, appear to be sequence matches in KEGG and can belong to other species.

1. (3R)-3-Hydroxypalmitoyl-[acyl-carrier-protein]:NADP+ oxidoreductase, EC 1.1.1.100, 2.3.1.85, 2.3.1.86
   NADP + R-3-hydroxypalmitoyl-acyl-carrierprotein- + 2 H+ <-> NADPH + 3-oxohexadecanoyl-acp  (cytosol)
   Genes: ccc:G157_02160 or cje:Cj0435 or pmx:PERMA_1399

2. 3-oxoacyl-[acyl-carrier-protein] synthase, EC 2.3.1.179, 2.3.1.180, 2.3.1.41
   Myristoyl-ACP + Malonyl-acyl-carrierprotein- <-> CO2 + 3-oxohexadecanoyl-acp + ACP  (cytosol)
   Genes: cje:Cj0442

3. 3-oxo-hexanoyl-[acyl-carrier protein] synthase, EC 2.3.1.179, 2.3.1.180, 2.3.1.41
   Butyryl-ACP + Malonyl-acyl-carrierprotein- <-> CO2 + 3-Oxohexanoyl-[acp] + ACP  (cytosol)
   Genes: cje:Cj0442

4. 3-Hydroxyhexanoyl-[Acyl-Carrier Protein] Reductase, EC 1.1.1.100, 2.3.1.85, 2.3.1.86
   D-3-Hydroxyhexanoyl-[acp] + NADP <-> 3-Oxohexanoyl-[acp] + NADPH  (cytosol)
   Genes: ccc:G157_02160 or cje:Cj0435 or pmx:PERMA_1399

5. 3-oxo-decanoyl-[acyl-carrier protein] synthase, EC 2.3.1.179, 2.3.1.180, 2.3.1.41
   Octanoyl-ACP + Malonyl-acyl-carrierprotein- <-> CO2 + 3-oxodecanoyl-acp + ACP  (cytosol)
   Genes: cje:Cj0442

6. (3R)-3-Hydroxydecanoyl-[acyl-carrier-protein]:NADP+ oxidoreductase, EC 1.1.1.100, 2.3.1.85, 2.3.1.86
   (R)-3-Hydroxydecanoyl-[acyl-carrier protein] + NADP <-> 3-oxodecanoyl-acp + NADPH + H+  (cytosol)
   Genes: ccc:G157_02160 or cje:Cj0435 or pmx:PERMA_1399

7. Beta-Ketoacyl-Acp Synthetase, EC 2.3.1.179, 2.3.1.180, 2.3.1.41
   Dodecanoyl-ACP + Malonyl-acyl-carrierprotein- <-> CO2 + 3-oxotetradecanoyl-acp + ACP  (cytosol)
   Genes: cje:Cj0442

8. 3-Oxo-Meristoyl-[Acyl-Carrier Protein] Reductase, EC 1.1.1.100, 2.3.1.85, 2.3.1.86
   HMA + NADP <-> 3-oxotetradecanoyl-acp + NADPH  (cytosol)
   Genes: ccc:G157_02160 or cje:Cj0435 or pmx:PERMA_1399

9. 3-oxo-octanoyl-[acyl-carrier protein] synthase, EC 2.3.1.179, 2.3.1.180, 2.3.1.41
   Hexanoyl-ACP + H+ + Malonyl-acyl-carrierprotein- <-> CO2 + 3-oxooctanoyl-acp + ACP  (cytosol)
   Genes: cje:Cj0442

10. (3R)-3-Hydroxyoctanoyl-[acyl-carrier-protein]:NADP+ oxidoreductase, EC 1.1.1.100, 2.3.1.85, 2.3.1.86
   (R)-3-Hydroxyoctanoyl-[acyl-carrier protein] + NADP <-> 3-oxooctanoyl-acp + NADPH + H+  (cytosol)
   Genes: ccc:G157_02160 or cje:Cj0435 or pmx:PERMA_1399

11. Acetoacetyl-[Acyl-Carrier Protein] Synthase, EC 2.3.1.179, 2.3.1.180, 2.3.1.41
   Acetyl-ACP + Malonyl-acyl-carrierprotein- <-> CO2 + Acetoacetyl-ACP + ACP  (cytosol)
   Genes: cje:Cj0442

12. (3R)-3-Hydroxybutanoyl-[acyl-carrier protein]:NADP+ oxidoreductase, EC 1.1.1.100, 2.3.1.85, 2.3.1.86
   (R)-3-Hydroxybutanoyl-[acyl-carrier protein] + NADP <-> Acetoacetyl-ACP + NADPH  (cytosol)
   Genes: ccc:G157_02160 or cje:Cj0435 or pmx:PERMA_1399

13. 3-oxo-dodecanoyl-[acyl-carrier protein] synthase, EC 2.3.1.179, 2.3.1.180, 2.3.1.41
   Decanoyl-ACP + Malonyl-acyl-carrierprotein- <-> CO2 + 3-oxododecanoyl-acp + ACP  (cytosol)
   Genes: cje:Cj0442

14. 3-Oxo-Dodecanoyl-[Acyl-Carrier Protein] Reductase, EC 1.1.1.100, 2.3.1.85, 2.3.1.86
   D-3-Hydroxydodecanoyl-[acp] + NADP <-> 3-oxododecanoyl-acp + NADPH  (cytosol)
   Genes: ccc:G157_02160 or cje:Cj0435 or pmx:PERMA_1399

15. 3-Oxoacyl-[Acyl-Carrier-Protein] Synthase Homolog, EC 2.3.1.-, 2.3.1.179, 2.3.1.41
   hexadecanoyl-acp + H+ + Malonyl-acyl-carrierprotein- <-> 3-Oxostearoyl-[acp] + CO2 + ACP  (cytosol)
   Genes: cje:Cj0442

16. FabD, EC 2.3.1.39, 2.3.1.85, 2.3.1.86
   H+ + Malonyl-CoA + ACP <-> CoA + Malonyl-acyl-carrierprotein-  (cytosol)
   Genes: cje:Cj0116

17. acetyl-CoA:[acyl-carrier-protein] S-acetyltransferase, EC 2.3.1.179, 2.3.1.180, 2.3.1.38
   Acetyl-CoA + ACP -> CoA + Acetyl-ACP  (cytosol)

18. ACCOACr, EC 6.4.1.2
   ATP + Acetyl-CoA + H2CO3 -> ADP + Phosphate + H+ + Malonyl-CoA  (cytosol)
   Genes: cje:Cj0443 or cje:Cj0127c or cje:Cj1290c or cje:Cj1291c

19. Fatty-Acid Synthase, EC 2.3.1.85, 2.3.1.86, 4.2.1.58
   (R)-3-Hydroxyoctanoyl-[acyl-carrier protein] <-> (2E)-Octenoyl-[acp] + H2O  (cytosol)
   Genes: cjej:N564_00258

20. Enoyl-[Acyl-Carrier-Protein] Reductase (Nadph) (N-C8:0), EC 1.3.1.10, 1.3.1.39, 2.3.1.85
   NADPH + H+ + (2E)-Octenoyl-[acp] <-> NADP + Octanoyl-ACP  (cytosol)
   Genes: cje:Cj1400c

21. Trans Oct-2-Enoyl-[Acp] Reductase, EC 1.3.1.9, 2.3.1.86
   NAD + Octanoyl-ACP <-> NADH + H+ + (2E)-Octenoyl-[acp]  (cytosol)
   Genes: cje:Cj1400c

22. Fatty-Acid Synthase, EC 2.3.1.85, 2.3.1.86, 4.2.1.58
   D-3-Hydroxyhexanoyl-[acp] <-> (2E)-Hexenoyl-[acp] + H2O  (cytosol)
   Genes: cjej:N564_00258

23. Enoyl-[Acyl-Carrier-Protein] Reductase (Nadph) (N-C6:0), EC 1.3.1.10, 1.3.1.39, 2.3.1.85
   NADPH + H+ + (2E)-Hexenoyl-[acp] <-> NADP + Hexanoyl-ACP  (cytosol)
   Genes: cje:Cj1400c

24. Trans Hex-2-Enoyl-[Acp]-Reductase, EC 1.3.1.9, 2.3.1.86
   NAD + Hexanoyl-ACP <-> NADH + H+ + (2E)-Hexenoyl-[acp]  (cytosol)
   Genes: cje:Cj1400c

25. Fatty-Acid Synthase, EC 2.3.1.85, 2.3.1.86, 4.2.1.58
   (R)-3-Hydroxydecanoyl-[acyl-carrier protein] <-> (2E)-Decenoyl-[acp] + H2O + H+  (cytosol)
   Genes: cjej:N564_00258

26. 2enoyl-acp reductase (c10:0), EC 1.3.1.9, 2.3.1.86
   NAD + Decanoyl-ACP <-> NADH + 2 H+ + (2E)-Decenoyl-[acp]  (cytosol)
   Genes: cje:Cj1400c

27. Enoyl-[Acyl-Carrier-Protein] Reductase (Nadph) (N-C10:0), EC 1.3.1.10, 2.3.1.85
   NADPH + 2 H+ + (2E)-Decenoyl-[acp] <-> NADP + Decanoyl-ACP  (cytosol)
   Genes: cje:Cj1400c

28. Crotonoyl-[Acyl-Carrier-Protein] Hydratase, EC 4.2.1.58
   (R)-3-Hydroxybutanoyl-[acyl-carrier protein] <-> But-2-enoyl-[acyl-carrier protein] + H2O  (cytosol)
   Genes: cjej:N564_00258

29. 2enoyl-acp reductase (c4:0), EC 1.3.1.9, 2.3.1.86
   NAD + Butyryl-ACP <-> NADH + 2 H+ + But-2-enoyl-[acyl-carrier protein]  (cytosol)
   Genes: cje:Cj1400c

30. Enoyl-[Acyl-Carrier-Protein] Reductase (Nadph) (N-C4:0), EC 1.3.1.10
   NADPH + 2 H+ + But-2-enoyl-[acyl-carrier protein] <-> NADP + Butyryl-ACP  (cytosol)
   Genes: cje:Cj1400c

31. Fatty-Acid Synthase, EC 2.3.1.85, 2.3.1.86, 4.2.1.58
   D-3-Hydroxydodecanoyl-[acp] <-> (2E)-Dodecenoyl-[acp] + H2O  (cytosol)
   Genes: cjej:N564_00258

32. Trans Dodec-2-Enoyl-[Acp] Reductase, EC 1.3.1.9, 2.3.1.86
   NAD + Dodecanoyl-ACP <-> NADH + 2 H+ + (2E)-Dodecenoyl-[acp]  (cytosol)
   Genes: cje:Cj1400c

33. Enoyl-[Acyl-Carrier-Protein] Reductase (Nadph) (N-C12:0), EC 1.3.1.10, 1.3.1.39, 2.3.1.85
   NADPH + 2 H+ + (2E)-Dodecenoyl-[acp] <-> NADP + Dodecanoyl-ACP  (cytosol)
   Genes: cje:Cj1400c

34. Fatty-Acid Synthase, EC 2.3.1.85, 2.3.1.86, 4.2.1.59
   HMA <-> (2E)-Tetradecenoyl-[acp] + H2O  (cytosol)
   Genes: cjej:N564_00258

35. C-acyltransferase(decarboxylating, oxoacyl- and enoyl-reducing), EC 1.3.1.9, 2.3.1.86
   NAD + Myristoyl-ACP <-> NADH + 2 H+ + (2E)-Tetradecenoyl-[acp]  (cytosol)
   Genes: cje:Cj1400c

36. C-acyltransferase(decarboxylating, oxoacyl- and enoyl-reducing and, EC 1.3.1.10, 2.3.1.85
   NADP + Myristoyl-ACP <-> NADPH + 2 H+ + (2E)-Tetradecenoyl-[acp]  (cytosol)
   Genes: cje:Cj1400c

37. Fatty-Acid Synthase, EC 2.3.1.85, 2.3.1.86, 4.2.1.61
   2 H+ + R-3-hydroxypalmitoyl-acyl-carrierprotein- <-> (2E)-Hexadecenoyl-[acp] + H2O  (cytosol)
   Genes: cjej:N564_00258

38. Hexadecanoyl-[Acyl-Carrier Protein:Malonyl-Coa, EC 1.3.1.10, 2.3.1.85
   NADPH + H+ + (2E)-Hexadecenoyl-[acp] <-> NADP + hexadecanoyl-acp  (cytosol)
   Genes: cje:Cj1400c

39. 2enoyl-acp reductase (c16:0), EC 1.3.1.9, 2.3.1.86
   NAD + hexadecanoyl-acp <-> NADH + H+ + (2E)-Hexadecenoyl-[acp]  (cytosol)
   Genes: cje:Cj1400c

40. [Acyl-Carrier-Protein] Acetyltransferase
   CoA + H+ + hexadecanoyl-acp -> Palmitoyl-CoA + ACP  (cytosol)

Subsystem: Fatty acid biosynthesis